Retinol metabolism in Rhizobium sp. (strain NGR234)
Subsystem of Path2Models BMID000000141777, a genome-scale metabolic model of Rhizobium sp. (strain NGR234). It holds 3 reactions and 16 genes.
The model assigns no subsystems; reactions are grouped by the KEGG pathway of their KEGG reaction, so a group may be only a fragment of its pathway. Arrows are two-way because the pipeline did not curate directions.

1. retinol:NAD+ oxidoreductase, EC 1.1.1.1, 1.1.1.105
   H(+) + NADH(2-) + retinal ⇌ all-trans-retinol + NAD(+)  (intracellular)
   Genes: NGR_b11340 or NGR_b14640 or NGR_b16300 or NGR_b16470 or NGR_b23560 or NGR_c03790 or NGR_c07250 or NGR_c12280 or NGR_c18040 or NGR_c20470 or NGR_c25690 or NGR_c26770

2. retinol: NADP+ oxidoreductase, EC 1.1.1.-, 1.1.1.105, 1.1.1.300
   H(+) + retinal + NADPH ⇌ all-trans-retinol + NADP(+)  (intracellular)
   Genes: NGR_b11340 or NGR_b14640 or NGR_b16300 or NGR_b16470 or NGR_b23560 or NGR_c03790 or NGR_c07250 or NGR_c12280 or NGR_c18040 or NGR_c20470 or NGR_c25690 or NGR_c26770

3. retinyl-palmitate palmitohydrolase, EC 3.1.1.-, 3.1.1.1, 3.1.1.13, 3.1.1.21, 3.1.1.3, 3.1.1.64
   H2O + all-trans-retinyl palmitate ⇌ H(+) + palmitate + all-trans-retinol  (intracellular)
   Genes: MetaCyc_GBYN_5092_MONOMER or MetaCyc_GBYN_5292_MONOMER or MetaCyc_GBYN_1270_MONOMER or MetaCyc_GBYN_2043_MONOMER

Genes: NGR_b11340, NGR_b14640, NGR_b16300, NGR_b16470, NGR_b23560, NGR_c03790, NGR_c07250, NGR_c12280, NGR_c18040, NGR_c20470, NGR_c25690, NGR_c26770, MetaCyc_GBYN_5092_MONOMER, MetaCyc_GBYN_5292_MONOMER, MetaCyc_GBYN_1270_MONOMER, MetaCyc_GBYN_2043_MONOMER